A KEGG organism pathway
Organism: Sphingomonas sp. AAP5 (Prokaryotes > Bacteria > Alphaproteobacteria > Sphingomonas)
Genes are placed on KEGG's reference pathway by orthology. The organism may not use every step.

[Reactions]
* UDP-N-acetyl-alpha-D-glucosamine => UDP-N-acetyl-3-(1-carboxyvinyl)-D-glucosamine. Phosphoenolpyruvate + UDP-N-acetyl-alpha-D-glucosamine <=> UDP-N-acetyl-3-(1-carboxyvinyl)-D-glucosamine + Orthophosphate (R00660, EC 2.5.1.7). Catalysed by UDP-N-acetylglucosamine 1-carboxyvinyltransferase: murA (E2E30_16850).
* UDP-N-acetyl-3-(1-carboxyvinyl)-D-glucosamine => UDP-N-acetylmuramate. UDP-N-acetylmuramate + NAD+ <=> UDP-N-acetyl-3-(1-carboxyvinyl)-D-glucosamine + NADH + H+ (R03191, EC 1.3.1.98). Catalysed by UDP-N-acetylmuramate dehydrogenase: murB (E2E30_11725).
* UDP-N-acetylmuramate => UDP-N-acetylmuramoyl-L-alanine. ATP + UDP-N-acetylmuramate + L-Alanine <=> ADP + Orthophosphate + UDP-N-acetylmuramoyl-L-alanine (R03193, EC 6.3.2.8). Catalysed by UDP-N-acetylmuramate--alanine ligase: E2E30_01355, E2E30_11730.
* UDP-N-acetylmuramoyl-L-alanine => UDP-N-acetylmuramoyl-L-alanyl-D-glutamate. ATP + UDP-N-acetylmuramoyl-L-alanine + D-Glutamate <=> ADP + Orthophosphate + UDP-N-acetylmuramoyl-L-alanyl-D-glutamate (R02783, EC 6.3.2.9). Catalysed by UDP-N-acetylmuramoylalanine--D-glutamate ligase: murD (E2E30_11745).
* UDP-N-acetylmuramoyl-L-alanyl-gamma-D-glutamyl-L-lysine + D-Alanyl-D-alanine => UDPMurNAc(oyl-L-Ala-D-gamma-Glu-L-Lys-D-Ala-D-Ala). ATP + UDP-N-acetylmuramoyl-L-alanyl-gamma-D-glutamyl-L-lysine + D-Alanyl-D-alanine <=> ADP + Orthophosphate + UDPMurNAc(oyl-L-Ala-D-gamma-Glu-L-Lys-D-Ala-D-Ala) (R04573, EC 6.3.2.10). Catalysed by UDP-N-acetylmuramoyl-tripeptide--D-alanyl-D-alanine ligase: E2E30_11755.
* UDPMurNAc(oyl-L-Ala-D-gamma-Glu-L-Lys-D-Ala-D-Ala) + di-trans,poly-cis-Undecaprenyl phosphate => MurAc(oyl-L-Ala-D-gamma-Glu-L-Lys-D-Ala-D-Ala)-diphospho-undecaprenol. UDPMurNAc(oyl-L-Ala-D-gamma-Glu-L-Lys-D-Ala-D-Ala) + di-trans,poly-cis-Undecaprenyl phosphate <=> UMP + MurAc(oyl-L-Ala-D-gamma-Glu-L-Lys-D-Ala-D-Ala)-diphospho-undecaprenol (R05629, EC 2.7.8.13). Catalysed by phospho-N-acetylmuramoyl-pentapeptide-transferase: E2E30_11750.
* MurAc(oyl-L-Ala-D-gamma-Glu-L-Lys-D-Ala-D-Ala)-diphospho-undecaprenol => Undecaprenyl-diphospho-N-acetylmuramoyl-(N-acetylglucosamine)-L-alanyl-gamma-D-glutamyl-L-lysyl-D-alanyl-D-alanine. MurAc(oyl-L-Ala-D-gamma-Glu-L-Lys-D-Ala-D-Ala)-diphospho-undecaprenol + UDP-N-acetyl-alpha-D-glucosamine <=> Undecaprenyl-diphospho-N-acetylmuramoyl-(N-acetylglucosamine)-L-alanyl-gamma-D-glutamyl-L-lysyl-D-alanyl-D-alanine + UDP (R05662, EC 2.4.1.227). Catalysed by UDP-N-acetylglucosamine--N-acetylmuramyl-(pentapeptide) pyrophosphoryl-undecaprenol N-acetylglucosamine transferase: murG (E2E30_11735).
* UDP-N-acetylmuramoyl-L-alanyl-D-glutamate => UDP-N-acetylmuramoyl-L-alanyl-gamma-D-glutamyl-meso-2,6-diaminopimelate. ATP + UDP-N-acetylmuramoyl-L-alanyl-D-glutamate + meso-2,6-Diaminoheptanedioate <=> ADP + Orthophosphate + UDP-N-acetylmuramoyl-L-alanyl-gamma-D-glutamyl-meso-2,6-diaminopimelate (R02788, EC 6.3.2.13). Catalysed by UDP-N-acetylmuramoyl-L-alanyl-D-glutamate--2,6-diaminopimelate ligase: E2E30_11760.
* UDP-N-acetylmuramoyl-L-alanyl-gamma-D-glutamyl-meso-2,6-diaminopimelate + D-Alanyl-D-alanine => UDP-N-acetylmuramoyl-L-alanyl-D-glutamyl-6-carboxy-L-lysyl-D-alanyl-D-alanine. ATP + UDP-N-acetylmuramoyl-L-alanyl-gamma-D-glutamyl-meso-2,6-diaminopimelate + D-Alanyl-D-alanine <=> ADP + Orthophosphate + UDP-N-acetylmuramoyl-L-alanyl-D-glutamyl-6-carboxy-L-lysyl-D-alanyl-D-alanine (R04617, EC 6.3.2.10). Catalysed by UDP-N-acetylmuramoyl-tripeptide--D-alanyl-D-alanine ligase: E2E30_11755.
* UDP-N-acetylmuramoyl-L-alanyl-D-glutamyl-6-carboxy-L-lysyl-D-alanyl-D-alanine + di-trans,poly-cis-Undecaprenyl phosphate => Undecaprenyl-diphospho-N-acetylmuramoyl-L-alanyl-D-glutamyl-meso-2,6-diaminopimeloyl-D-alanyl-D-alanine. UDP-N-acetylmuramoyl-L-alanyl-D-glutamyl-6-carboxy-L-lysyl-D-alanyl-D-alanine + di-trans,poly-cis-Undecaprenyl phosphate <=> UMP + Undecaprenyl-diphospho-N-acetylmuramoyl-L-alanyl-D-glutamyl-meso-2,6-diaminopimeloyl-D-alanyl-D-alanine (R05630, EC 2.7.8.13). Catalysed by phospho-N-acetylmuramoyl-pentapeptide-transferase: E2E30_11750.
* Undecaprenyl-diphospho-N-acetylmuramoyl-L-alanyl-D-glutamyl-meso-2,6-diaminopimeloyl-D-alanyl-D-alanine => Undecaprenyl-diphospho-N-acetylmuramoyl-(N-acetylglucosamine)-L-alanyl-D-glutamyl-meso-2,6-diaminopimeloyl-D-alanyl-D-alanine. Undecaprenyl-diphospho-N-acetylmuramoyl-L-alanyl-D-glutamyl-meso-2,6-diaminopimeloyl-D-alanyl-D-alanine + UDP-N-acetyl-alpha-D-glucosamine <=> Undecaprenyl-diphospho-N-acetylmuramoyl-(N-acetylglucosamine)-L-alanyl-D-glutamyl-meso-2,6-diaminopimeloyl-D-alanyl-D-alanine + UDP (R05032, EC 2.4.1.227). Catalysed by UDP-N-acetylglucosamine--N-acetylmuramyl-(pentapeptide) pyrophosphoryl-undecaprenol N-acetylglucosamine transferase: murG.
* UDP-N-acetyl-3-(1-carboxyvinyl)-D-glucosamine => UDP-N-acetylmuramate. UDP-N-acetylmuramate + NADP+ <=> UDP-N-acetyl-3-(1-carboxyvinyl)-D-glucosamine + NADPH + H+ (R03192, EC 1.3.1.98). Catalysed by UDP-N-acetylmuramate dehydrogenase: murB.
* D-Alanine <=> D-Alanyl-D-alanine. ATP + 2 D-Alanine <=> ADP + Orthophosphate + D-Alanyl-D-alanine (R01150, EC 6.3.2.4). Catalysed by D-alanine-D-alanine ligase: E2E30_11720.
* trans,trans-Farnesyl diphosphate => di-trans,poly-cis-Undecaprenyl diphosphate. trans,trans-Farnesyl diphosphate + 8 Isopentenyl diphosphate <=> di-trans,poly-cis-Undecaprenyl diphosphate + 8 Diphosphate (R06447, EC 2.5.1.31). Catalysed by undecaprenyl diphosphate synthase: E2E30_06975.
* di-trans,poly-cis-Undecaprenyl diphosphate => di-trans,poly-cis-Undecaprenyl phosphate. di-trans,poly-cis-Undecaprenyl diphosphate + H2O <=> di-trans,poly-cis-Undecaprenyl phosphate + Orthophosphate (R05627, EC 3.6.1.27). Catalysed by undecaprenyl-diphosphatase: E2E30_13840.

[Other genes on the map]
* mtgA (E2E30_02065): (GenBank) monofunctional biosynthetic peptidoglycan transglycosylase [K03814; EC 2.4.99.28]
* E2E30_00340: penicillin-binding protein [K05366; EC 2.4.99.28, 3.4.16.4]
* E2E30_15375: PBP1A family penicillin-binding protein [K05366; EC 2.4.99.28, 3.4.16.4]
* pbpC (E2E30_15220): (GenBank) penicillin-binding protein 1C [K05367; EC 2.4.99.28]
* E2E30_11740: cell division protein FtsW [K03588; EC 2.4.99.28]
* rodA (E2E30_05635): (GenBank) rod shape-determining protein RodA [K05837; EC 2.4.99.28]
* mrdA (E2E30_05640): (GenBank) penicillin-binding protein 2 [K05515; EC 3.4.16.4]
* E2E30_11765: penicillin-binding protein 2 [K03587; EC 3.4.16.4]
* E2E30_06210: D-alanyl-D-alanine carboxypeptidase [K07258; EC 3.4.16.4]
* E2E30_10280: D-alanyl-D-alanine carboxypeptidase family protein [K07260; EC 3.4.17.14]

This pathway is Peptidoglycan biosynthesis - Sphingomonas sp. AAP5.
KEGG pathway saap00550
Class: Metabolism > Glycan biosynthesis and metabolism
